NAD metabolism in Escherichia coli BL21
Subsystem of AGORA2 Escherichia coli BL21, a genome-scale metabolic model of Escherichia coli BL21, version 2.01. It holds 18 reactions and 16 genes.

1. L-aspartate oxidase (ASPO1), EC 1.4.3.16
   L-aspartate + H2O + O2 → Hydrogen peroxide + Ammonium + Oxaloacetate  (cytosol)
   Genes: SR36_RS12635

2. L-aspartate oxidase (ASPO5), EC 1.4.3.16
   L-aspartate + Fumarate → H+ + Iminoaspartate + Succinate  (cytosol)

3. quinolinate synthase (QULNS), EC 4.1.99.-
   Dihydroxyacetone phosphate + Iminoaspartate → 2 H2O + phosphate + quinolinate(2-)  (cytosol)
   Genes: 511693.5.744.peg

4. Nicotinate-Nucleotide Diphosphorylase (Carboxylating) (NNDPR), EC 2.4.2.19
   2 H+ + 5-Phospho-alpha-D-ribose 1-diphosphate + quinolinate(2-) → CO2 + Nicotinate D-ribonucleotide + Diphosphate  (cytosol)
   Genes: 511693.5.115.peg

5. Nicotinate-Nucleotide Adenylyltransferase (NNATr), EC 2.7.7.1, 2.7.7.18
   ATP + H+ + Nicotinate D-ribonucleotide → Deamino-NAD+ + Diphosphate  (cytosol)
   Genes: 511693.5.637.peg

6. NAD synthase (nh3) (NADS1), EC 6.3.1.5, 6.3.5.1
   ATP + Deamino-NAD+ + Ammonium → AMP + H+ + NAD+ + Diphosphate  (cytosol)
   Genes: 511693.5.1816.peg

7. Nicotinate-nucleotide dimethylbenzimidazole phosphoribosyltransferase (NNDMBRT), EC 2.4.2.21
   5,6-Dimethylbenzimidazole + Nicotinate D-ribonucleotide → N1-(5-Phospho-alpha-D-ribosyl)-5,6-dimethylbenzimidazole + H+ + Nicotinate  (cytosol)
   Genes: SR36_RS09820

8. NAPRTase (NAPRT), EC 2.4.2.11
   H+ + Nicotinate + 5-Phospho-alpha-D-ribose 1-diphosphate → Nicotinate D-ribonucleotide + Diphosphate  (cytosol)
   Genes: SR36_RS04760

9. Nicotinate D-Ribonucleotide Phosphohydrolase (NT5C), EC 3.1.3.-, 3.1.3.5
   H2O + Nicotinate D-ribonucleotide → Nicotinate D-ribonucleoside + phosphate  (cytosol)
   Genes: SR36_RS02255

10. nucleotide phosphatase (NP1_r), EC 2.4.2.1
   H+ + Nicotinate + alpha-D-Ribose 1-phosphate ⇌ Nicotinate D-ribonucleoside + phosphate  (cytosol)
   Genes: SR36_RS22300

11. L-aspartate oxidase (ASPO6), EC 1.4.3.16
   L-aspartate + O2 → Hydrogen peroxide + H+ + Iminoaspartate  (cytosol)
   Genes: 511693.5.2604.peg

12. NAD Kinase (NADK), EC 2.7.1.23
   ATP + NAD+ → ADP + H+ + NADP+  (cytosol)
   Genes: SR36_RS12850

13. NAD kinase (dTTP) (NADK2), EC 2.7.1.23
   dTTP + NAD+ → dTDP + H+ + NADP+  (cytosol)
   Genes: SR36_RS12850

14. nicotinamide-nucleotide adenylyltransferase (NMNAT), EC 2.7.7.1, 2.7.7.18
   ATP + H+ + NMN → NAD+ + Diphosphate  (cytosol)
   Genes: SR36_RS22330

15. NMN phosphatase (NMNPH), EC 3.1.3.2
   ADP + H+ + NMN → ATP + N-Ribosylnicotinamide  (cytosol)
   Genes: SR36_RS22330

16. Purine-Nucleoside Phosphorylase (PNP), EC 2.4.2.-, 2.4.2.1
   phosphate + N-Ribosylnicotinamide ⇌ H+ + Nicotinamide + alpha-D-Ribose 1-phosphate  (cytosol)
   Genes: SR36_RS22300

17. nicotinamidase (NNAM), EC 3.5.1.19
   H2O + Nicotinamide → Nicotinate + Ammonium  (cytosol)
   Genes: SR36_RS08915

18. NAD(P) transhydrogenase (B-specific) (THD1), EC 1.6.1.1
   NAD+ + NADPH ⇌ NADH + NADP+  (cytosol)
   Genes: SR36_RS19970 or SR36_RS08050 or SR36_RS08045

Genes: SR36_RS12635, 511693.5.2604.peg, SR36_RS12850, 511693.5.1816.peg, SR36_RS04760, SR36_RS22330, SR36_RS08915, 511693.5.637.peg, SR36_RS09820, 511693.5.115.peg, SR36_RS22300, SR36_RS02255, 511693.5.744.peg, SR36_RS19970, SR36_RS08050, SR36_RS08045